One subsystem of Klebsiella_variicola_Metacyc (JunGeng/Microbiota-D3), a genome-scale metabolic model of Klebsiella variicola: 3 reactions and 6 genes.

1. phospho-beta-galactosidase, EC 3.2.1.85
   Lactose-6-phosphate + H2O -> 6-Phospho-D-galactose + D-Glucose  (system)
   Genes: WP_022064916.1

2. 6-phosphotagatose kinase;D-tagatose-6-phosphate kinase, EC 2.7.1.144
   ATP + D-tagatofuranose 6-phosphate -> ADP + H+ + D-tagatofuranose 1,6-bisphosphate  (system)
   Genes: WP_002882911.1 or WP_008804430.1 or WP_008806604.1

3. tagatose-1,6-bisphosphate aldolase;D-tagatose-1,6-bisphosphate aldolase;D-tagatose-1,6-diphosphate aldolase, EC 4.1.2.40
   D-tagatofuranose 1,6-bisphosphate -> glycerone phosphate + D-glyceraldehyde 3-phosphate  (system)
   Genes: WP_022066326.1 or WP_022066327.1

Subsystem: lactose and galactose degradation I